Beta oxidation of odd-chain fatty acids (mitochondrial) in Homo sapiens
Subsystem of Generic genome-scale metabolic model of Homo sapiens (QuantitativeBiology/ai-hackathon-humangem), a genome-scale metabolic model of Homo sapiens. It holds 38 reactions and 11 genes.

reaction | equation | compartment | EC | gene rule | PMID
medium-chain acyl-CoA dehydrogenase (heneicosanoyl-CoA) | FAD + heneicosanoyl-CoA -> (2E)-heneicosenoyl-CoA + FADH2 | mitochondria | 1.3.8.7, 1.3.8.8, 1.3.8.9, 1.3.99.- | ACADVL or ACADL or ACADM or ACAD9 | -
hydroxyacyl-CoA dehydrogenase trifunctional multienzyme complex ((2E)-heneicosenoyl-CoA) | (2E)-heneicosenoyl-CoA + H2O -> 3-hydroxyheneicosanoyl-CoA | mitochondria | 4.2.1.17 | HADHA | -
3-hydroxyacyl-CoA dehydrogenase (3-hydroxyheneicosanoyl-CoA) | 3-hydroxyheneicosanoyl-CoA + NAD+ -> 3-oxoheneicosanoyl-CoA + H+ + NADH | mitochondria | 1.1.1.35, 1.1.1.211 | HSD17B10 and HADHA and HADH | -
acetyl-CoA C-acyltransferase (3-oxoheneicosanoyl-CoA) | 3-oxoheneicosanoyl-CoA + CoA -> acetyl-CoA + nonadecanoyl-CoA | mitochondria | 2.3.1.16, 1.1.1.211 | HADHA and HADHB and ACAA2 | -
medium-chain acyl-CoA dehydrogenase (nonadecanoyl-CoA) | FAD + nonadecanoyl-CoA -> (2E)-nonadecenoyl-CoA + FADH2 | mitochondria | 1.3.8.7, 1.3.8.8, 1.3.8.9, 1.3.99.- | ACADVL or ACADL or ACADM or ACAD9 | -
hydroxyacyl-CoA dehydrogenase trifunctional multienzyme complex ((2E)-nonadecenoyl-CoA) | (2E)-nonadecenoyl-CoA + H2O -> 3-hydroxynonadecanoyl-CoA | mitochondria | 4.2.1.17 | HADHA | -
3-hydroxyacyl-CoA dehydrogenase (3-hydroxynonadecanoyl-CoA) | 3-hydroxynonadecanoyl-CoA + NAD+ -> 3-oxononadecanoyl-CoA + H+ + NADH | mitochondria | 1.1.1.35, 1.1.1.211 | HSD17B10 and HADHA and HADH | -
acetyl-CoA C-acyltransferase (3-oxononadecanoyl-CoA) | 3-oxononadecanoyl-CoA + CoA -> acetyl-CoA + heptadecanoyl-CoA | mitochondria | 2.3.1.16, 1.1.1.211 | HADHA and HADHB and ACAA2 | -
medium-chain acyl-CoA dehydrogenase (heptadecanoyl-CoA) | FAD + heptadecanoyl-CoA -> (2E)-heptadecenoyl-CoA + FADH2 | mitochondria | 1.3.8.7, 1.3.8.8, 1.3.8.9, 1.3.99.- | ACADVL or ACADL or ACADM or ACAD9 | -
hydroxyacyl-CoA dehydrogenase trifunctional multienzyme complex ((2E)-heptadecenoyl-CoA) | (2E)-heptadecenoyl-CoA + H2O -> 3-hydroxyheptadecanoyl-CoA | mitochondria | 4.2.1.17 | HADHA | -
3-hydroxyacyl-CoA dehydrogenase (3-hydroxyheptadecanoyl-CoA) | 3-hydroxyheptadecanoyl-CoA + NAD+ -> 3-oxoheptadecanoyl-CoA + H+ + NADH | mitochondria | 1.1.1.35, 1.1.1.211 | HSD17B10 and HADHA and HADH | -
acetyl-CoA C-acyltransferase (3-oxoheptadecanoyl-CoA) | 3-oxoheptadecanoyl-CoA + CoA -> acetyl-CoA + pentadecanoyl-CoA | mitochondria | 2.3.1.16, 1.1.1.211 | HADHA and HADHB and ACAA2 | -
medium-chain acyl-CoA dehydrogenase (pentadecanoyl-CoA) | FAD + pentadecanoyl-CoA -> (2E)-pentadecenoyl-CoA + FADH2 | mitochondria | 1.3.8.7, 1.3.8.8, 1.3.8.9, 1.3.99.- | ACADVL or ACADL or ACADM or ACAD9 | -
hydroxyacyl-CoA dehydrogenase trifunctional multienzyme complex ((2E)-pentadecenoyl-CoA) | (2E)-pentadecenoyl-CoA + H2O -> 3-hydroxypentadecanoyl-CoA | mitochondria | 4.2.1.17 | HADHA | -
3-hydroxyacyl-CoA dehydrogenase (3-hydroxypentadecanoyl-CoA) | 3-hydroxypentadecanoyl-CoA + NAD+ -> 3-oxopentadecanoyl-CoA + H+ + NADH | mitochondria | 1.1.1.35, 1.1.1.211 | HSD17B10 and HADHA and HADH | -
acetyl-CoA C-acyltransferase (3-oxopentadecanoyl-CoA) | 3-oxopentadecanoyl-CoA + CoA -> acetyl-CoA + tridecanoyl-CoA | mitochondria | 2.3.1.16, 1.1.1.211 | HADHA and HADHB and ACAA2 | -
medium-chain acyl-CoA dehydrogenase (tridecanoyl-CoA) | FAD + tridecanoyl-CoA -> (2E)-tridecenoyl-CoA + FADH2 | mitochondria | 1.3.8.7, 1.3.8.8, 1.3.8.9, 1.3.99.- | ACADVL or ACADL or ACADM or ACAD9 | -
hydroxyacyl-CoA dehydrogenase trifunctional multienzyme complex ((2E)-tridecenoyl-CoA) | (2E)-tridecenoyl-CoA + H2O -> 3-hydroxytridecanoyl-CoA | mitochondria | 4.2.1.17 | HADHA | -
3-hydroxyacyl-CoA dehydrogenase (3-hydroxytridecanoyl-CoA) | 3-hydroxytridecanoyl-CoA + NAD+ -> 3-oxotridecanoyl-CoA + H+ + NADH | mitochondria | 1.1.1.35, 1.1.1.211 | HSD17B10 and HADHA and HADH | -
acetyl-CoA C-acyltransferase (3-oxotridecanoyl-CoA) | 3-oxotridecanoyl-CoA + CoA -> acetyl-CoA + undecanoyl-CoA | mitochondria | 2.3.1.16, 1.1.1.211 | HADHA and HADHB and ACAA2 | -
medium-chain acyl-CoA dehydrogenase (undecanoyl-CoA) | FAD + undecanoyl-CoA -> (2E)-undecenoyl-CoA + FADH2 | mitochondria | 1.3.8.7, 1.3.99.- | ACADM or ACAD9 | -
enoyl-CoA hydratase ((2E)-undecenoyl-CoA) | (2E)-undecenoyl-CoA + H2O -> 3-hydroxyundecanoyl-CoA | mitochondria | 4.2.1.17 | HADHA or ECHS1 | -
3-hydroxyacyl-CoA dehydrogenase (3-hydroxyundecanoyl-CoA) | 3-hydroxyundecanoyl-CoA + NAD+ -> 3-oxoundecanoyl-CoA + H+ + NADH | mitochondria | 1.1.1.35, 1.1.1.211 | HSD17B10 and HADHA and HADH | -
acetyl-CoA C-acyltransferase (3-oxoundecanoyl-CoA) | 3-oxoundecanoyl-CoA + CoA -> acetyl-CoA + nonanoyl-CoA | mitochondria | 2.3.1.16, 1.1.1.211 | HADHA and HADHB and ACAA2 | -
medium-chain acyl-CoA dehydrogenase (nonanoyl-CoA) | FAD + nonanoyl-CoA -> (2E)-nonenoyl-CoA + FADH2 | mitochondria | 1.3.8.7, 1.3.99.- | ACADM or ACAD9 | -
enoyl-CoA hydratase ((2E)-nonenoyl-CoA) | (2E)-nonenoyl-CoA + H2O -> 3-hydroxynonanoyl-CoA | mitochondria | 4.2.1.17 | HADHA or ECHS1 | -
3-hydroxyacyl-CoA dehydrogenase (3-hydroxynonanoyl-CoA) | 3-hydroxynonanoyl-CoA + NAD+ -> 3-oxononanoyl-CoA + H+ + NADH | mitochondria | 1.1.1.35, 1.1.1.211 | HSD17B10 and HADHA and HADH | -
acetyl-CoA C-acyltransferase (3-oxononanoyl-CoA) | 3-oxononanoyl-CoA + CoA -> acetyl-CoA + heptanoyl-CoA | mitochondria | 2.3.1.16, 1.1.1.211 | HADHA and HADHB and ACAA2 | -
medium-chain acyl-CoA dehydrogenase (heptanoyl-CoA) | FAD + heptanoyl-CoA -> (2E)-heptenoyl-CoA + FADH2 | mitochondria | 1.3.8.7, 1.3.99.- | ACADM or ACAD9 | -
enoyl-CoA hydratase ((2E)-heptenoyl-CoA) | (2E)-heptenoyl-CoA + H2O -> 3-hydroxyheptanoyl-CoA | mitochondria | 4.2.1.17 | HADHA or ECHS1 | -
3-hydroxyacyl-CoA dehydrogenase (3-hydroxyheptanoyl-CoA) | 3-hydroxyheptanoyl-CoA + NAD+ -> 3-oxoheptanoyl-CoA + H+ + NADH | mitochondria | 1.1.1.35, 1.1.1.211 | HSD17B10 and HADHA and HADH | -
acetyl-CoA C-acyltransferase (3-oxoheptanoyl-CoA) | 3-oxoheptanoyl-CoA + CoA -> acetyl-CoA + pentanoyl-CoA | mitochondria | 2.3.1.16, 1.1.1.211 | HADHA and HADHB and ACAA2 | -
acyl-CoA dehydrogenase short/branched chain (pentanoyl-CoA) | FAD + pentanoyl-CoA -> (2E)-pentenoyl-CoA + FADH2 | mitochondria | 1.3.8.5 | ACADSB | -
enoyl-CoA hydratase, short chain ((2E)-pentenoyl-CoA) | (2E)-pentenoyl-CoA + H2O -> 3-hydroxypentanoyl-CoA | mitochondria | 4.2.1.17 | ECHS1 | -
3-hydroxyacyl-CoA dehydrogenase (3-hydroxypentanoyl-CoA) | 3-hydroxypentanoyl-CoA + NAD+ -> 3-oxopentanoyl-CoA + H+ + NADH | mitochondria | 1.1.1.35, 1.1.1.211 | HSD17B10 and HADHA and HADH | -
acetyl-CoA:propanoyl-CoA 2-C-acetyltransferase | 3-oxopentanoyl-CoA + CoA -> acetyl-CoA + propanoyl-CoA | mitochondria | 2.3.1.16, 1.1.1.211 | HADHA and HADHB and ACAA2 | -
(10Z)-heptadecenoyl-CoA oxidation | (10Z)-heptadecenoyl-CoA + 7 CoA + 6 FAD + 7 H2O + 7 NAD+ -> 7 acetyl-CoA + 6 FADH2 + 7 H+ + 7 NADH + propanoyl-CoA | mitochondria | - | - | -
9-heptadecenoyl-CoA oxidation | 9-heptadecenoyl-CoA + 7 CoA + 6 FAD + 7 H2O + 7 NAD+ -> 7 acetyl-CoA + 6 FADH2 + 7 H+ + 7 NADH + propanoyl-CoA | mitochondria | - | - | -

Genes: ACADVL, ACADL, ACADM, ACAD9, HADHA, HSD17B10, HADH, HADHB, ACAA2, ECHS1, ACADSB